One subsystem of EMBL GEMs Kallipyga massiliensis ph2, a genome-scale metabolic model of Kallipyga massiliensis ph2: 4 reactions and 2 genes.
The model file names no subsystems; reactions are grouped by the subsystem or pathway that their identifiers have in BiGG, VMH, KEGG or MetaCyc, so a group may be only a fragment of its pathway.

1. Nicotinate-mononucleotide adenylyltransferase, EC 6.3.5.1
   ATP + Deamino-NAD+ + L-Glutamine + H2O => AMP + L-Glutamate + H+ + NAD+ + Diphosphate  (cytosol)
   Genes: WP_019133311.1

2. Purine nucleoside phosphorylase, EC 2.4.2.1
   Phosphate + N Ribosylnicotinamide C11H15N2O5 <=> H+ + Nicotinamide + Alpha-D-Ribose 1-phosphate  (cytosol)
   Genes: WP_019133945.1

3. Nucleotide phosphatase, EC 2.4.2.1
   H+ + Nicotinate + Alpha-D-Ribose 1-phosphate => Phosphate + Nicotinate D-ribonucleoside  (cytosol)
   Genes: WP_019133945.1

4. Nicotinate D-ribonucleotide synthase (ATP), EC 2.7.1.173
   ATP + Nicotinate D-ribonucleoside => ADP + H+ + Nicotinate D-ribonucleotide  (cytosol)

Subsystem: NAD Metabolism